Terpenoid backbone biosynthesis in Streptococcus pneumoniae GA02270
Subsystem of AGORA2 Streptococcus pneumoniae GA02270, a genome-scale metabolic model of Streptococcus pneumoniae GA02270, version 2.01. It holds 9 reactions and 1 gene.

reaction | equation | compartment | EC | gene rule | PMID
1-deoxy-D-xylulose 5-phosphate synthase | Glyceraldehyde 3-phosphate + H+ + Pyruvate => CO2 + 1-deoxy-D-xylulose 5-phosphate | cytosol | 4.1.3.37 | - | -
1-deoxy-D-xylulose reductoisomerase | 1-deoxy-D-xylulose 5-phosphate + H+ + NADPH => 2-C-methyl-D-erythritol 4-phosphate + NADP+ | cytosol | 1.1.1.267 | - | -
2-C-methyl-D-erythritol 4-phosphate cytidylyltransferase | 2-C-methyl-D-erythritol 4-phosphate + CTP + H+ => 4-(cytidine 5-diphospho)-2-C-methyl-D-erythritol + Diphosphate | cytosol | 2.7.7.60 | CN58_RS09655 | -
4-(cytidine 5-diphospho)-2-C-methyl-D-erythritol kinase | 4-(cytidine 5-diphospho)-2-C-methyl-D-erythritol + ATP => 2-phospho-4-(cytidine 5-diphospho)-2-C-methyl-D-erythritol + ADP + H+ | cytosol | 2.7.1.148 | - | -
2-C-methyl-D-erythritol 2,4-cyclodiphosphate synthase | 2-phospho-4-(cytidine 5-diphospho)-2-C-methyl-D-erythritol => 2-C-methyl-D-erythritol 2,4-cyclodiphosphate + CMP | cytosol | 4.6.1.12 | - | -
2C-methyl-D-erythritol 2,4 cyclodiphosphate dehydratase | 2-C-methyl-D-erythritol 2,4-cyclodiphosphate + NADH => 1-hydroxy-2-methyl-2-(E)-butenyl 4-diphosphate + H2O + NAD+ | cytosol | 1.17.7.1 | - | -
1-hydroxy-2-methyl-2-(E)-butenyl 4-diphosphate reductase (dmpp) | 1-hydroxy-2-methyl-2-(E)-butenyl 4-diphosphate + H+ + NADH => Dimethylallyl diphosphate + H2O + NAD+ | cytosol | 1.17.1.2 | - | -
prenyl transferase | Farnesyl diphosphate + 4 Isopentenyl diphosphate => all-trans-Heptaprenyl diphosphate + 4 Diphosphate | cytosol | 2.5.1.30 | - | -
all-trans-Heptaprenyltransferase | all-trans-Heptaprenyl diphosphate + Isopentenyl diphosphate => all-trans-Octaprenyl diphosphate + Diphosphate | cytosol | 2.5.1.90 | - | -